Lysine metabolism in Bacteroides xylanisolvens XB1A
Subsystem of AGORA 1.03 Bacteroides xylanisolvens XB1A, a genome-scale metabolic model of Bacteroides xylanisolvens XB1A. It holds 8 reactions and 8 genes.

1. L,L-diaminopimelate aminotransferase
   LL-2,6-Diaminoheptanedioate + 2-Oxoglutarate ⇌ L-glutamate(1-) + H2O + H+ + 2,3,4,5-Tetrahydrodipicolinate  (cytosol)
   Genes: 657309.4.peg.4286

2. 6-Amino-2-oxohexanoate cyclation
   6-amino-2-oxohexanoic acid ⇌ 1-piperideine-2-carboxylate + H2O  (cytosol)

3. diaminopimelate epimerase, EC 5.1.1.7
   LL-2,6-Diaminoheptanedioate ⇌ meso-2,6-Diaminoheptanedioate  (cytosol)
   Genes: 657309.4.peg.4287

4. diaminopimelate decarboxylase, EC 4.1.1.20
   meso-2,6-Diaminoheptanedioate + H+ → CO2 + L-lysinium(1+)  (cytosol)
   Genes: 657309.4.peg.3333 and 657309.4.peg.3334

5. Lysine 2,3-aminomutase (EC 5.4.3.2)
   L-lysinium(1+) ⇌ (3S)-3,6-Diaminohexanoate  (cytosol)
   Genes: 657309.4.peg.2428

6. dihydrodipicolinate synthase
   L-Aspartate 4-semialdehyde + pyruvate → 2,3-Dihydrodipicolinate + 2 H2O + H+  (cytosol)
   Genes: 657309.4.peg.3461 or 657309.4.peg.4019

7. dihydrodipicolinate reductase (NADPH), EC 1.3.1.26
   2,3-Dihydrodipicolinate + H+ + NADPH → NADP+ + 2,3,4,5-Tetrahydrodipicolinate  (cytosol)
   Genes: 657309.4.peg.1378

8. L-2-Amino-6-oxopimelate conversion to 2,3,4,5-Tetrahydrodipicolinate (spontaneous)
   L-2-Amino-6-oxopimelate → H2O + H+ + 2,3,4,5-Tetrahydrodipicolinate  (cytosol)